Glycolysis (SMP0646181)

Organism: Bacteroides timonensis AP1
Category: Metabolite Pathway / Metabolic
Propagated by homology from SMP0290558

Description:
Glycolysis is a metabolic pathway consisting of ten reactions that convert glucose to pyruvate, releasing energy to form ATP and NADH. It occurs in two phases: the chemical priming phase and the energy-yielding phase. In the priming phase, D-glucose, which can be imported or derived from galactose metabolism, is phosphorylated to glucose-6-phosphate by a hexokinase-like enzyme, using ATP. This is then converted to fructose-6-phosphate, which is further phosphorylated to fructose-1,6-bisphosphate by 6-phosphofructokinase, also using ATP. Aldolase then splits fructose-1,6-bisphosphate into dihydroxyacetone phosphate and glyceraldehyde-3-phosphate, which can interconvert via triosephosphate isomerase. In the energy-yielding phase, glyceraldehyde-3-phosphate is converted to 1,3-bisphosphoglycerate by glyceraldehyde-3-phosphate dehydrogenase, producing NADH in the process. ATP is generated when 1,3-bisphosphoglycerate is converted to 3-phosphoglycerate. Further steps involve the conversion of 3-phosphoglycerate to 2-phosphoglycerate by phosphoglycerate mutase, followed by conversion to phosphoenolpyruvate by enolase. Finally, pyruvate kinase converts phosphoenolpyruvate to pyruvate, producing ATP in the process. Pyruvate then participates in further metabolic pathways, including pyruvate metabolism, tyrosine metabolism, and the synthesis of pantothenate and CoA.